# Aminoacyl-tRNA biosynthesis - Trueperella pyogenes TP8
KEGG pathway tpyo00970
Organism: Trueperella pyogenes TP8 (Prokaryotes > Bacteria > Actinomycetota > Trueperella)
Projected from a reference pathway through KEGG orthologs, so not all of it need apply to this organism.
Class: Genetic Information Processing > Translation

Reactions
* L-Tyrosine => L-Tyrosyl-tRNA(Tyr). ATP + L-Tyrosine + tRNA(Tyr) <=> AMP + Diphosphate + L-Tyrosyl-tRNA(Tyr) (R02918, EC 6.1.1.1). Catalysed by tyrosyl-tRNA synthetase: X956_05115.
* L-Arginine => L-Arginyl-tRNA(Arg). ATP + L-Arginine + tRNA(Arg) <=> AMP + Diphosphate + L-Arginyl-tRNA(Arg) (R03646, EC 6.1.1.19). Catalysed by arginyl-tRNA synthetase: X956_08005.
* L-Asparaginyl-tRNA(Asn) => L-Aspartyl-tRNA(Asn). L-Asparaginyl-tRNA(Asn) + L-Glutamate + Orthophosphate + ADP <=> L-Aspartyl-tRNA(Asn) + L-Glutamine + ATP + H2O (R04212, EC 6.3.5.6). Catalysed by aspartyl-tRNA(Asn)/glutamyl-tRNA(Gln) amidotransferase subunit A: X956_07580; aspartyl-tRNA(Asn)/glutamyl-tRNA(Gln) amidotransferase subunit B: X956_07575; aspartyl-tRNA(Asn)/glutamyl-tRNA(Gln) amidotransferase subunit C: X956_07585.
* L-Cysteine => L-Cysteinyl-tRNA(Cys). ATP + L-Cysteine + tRNA(Cys) <=> AMP + Diphosphate + L-Cysteinyl-tRNA(Cys) (R03650, EC 6.1.1.16). Catalysed by cysteinyl-tRNA synthetase: X956_01175.
* Glutaminyl-tRNA => L-Glutamyl-tRNA(Gln). Glutaminyl-tRNA + L-Glutamate + Orthophosphate + ADP <=> L-Glutamyl-tRNA(Gln) + L-Glutamine + ATP + H2O (R03905, EC 6.3.5.7). Catalysed by aspartyl-tRNA(Asn)/glutamyl-tRNA(Gln) amidotransferase subunit A: X956_07580; aspartyl-tRNA(Asn)/glutamyl-tRNA(Gln) amidotransferase subunit B: X956_07575; aspartyl-tRNA(Asn)/glutamyl-tRNA(Gln) amidotransferase subunit C: X956_07585.
* Glycine => Glycyl-tRNA(Gly). ATP + Glycine + tRNA(Gly) <=> AMP + Diphosphate + Glycyl-tRNA(Gly) (R03654, EC 6.1.1.14). Catalysed by glycyl-tRNA synthetase: X956_06570.
* L-Histidine => L-Histidyl-tRNA(His). ATP + L-Histidine + tRNA(His) <=> AMP + Diphosphate + L-Histidyl-tRNA(His) (R03655, EC 6.1.1.21). Catalysed by histidyl-tRNA synthetase: X956_05920.
* L-Isoleucine => L-Isoleucyl-tRNA(Ile). ATP + L-Isoleucine + tRNA(Ile) <=> AMP + Diphosphate + L-Isoleucyl-tRNA(Ile) (R03656, EC 6.1.1.5). Catalysed by isoleucyl-tRNA synthetase: ileS (X956_07185).
* L-Leucine => L-Leucyl-tRNA. ATP + L-Leucine + tRNA(Leu) <=> AMP + Diphosphate + L-Leucyl-tRNA (R03657, EC 6.1.1.4). Catalysed by leucyl-tRNA synthetase: X956_04820.
* L-Lysine => L-Lysyl-tRNA. ATP + L-Lysine + tRNA(Lys) <=> AMP + Diphosphate + L-Lysyl-tRNA (R03658, EC 6.1.1.6). Catalysed by lysyl-tRNA synthetase, class II: X956_08525, X956_01720.
* L-Methionine => L-Methionyl-tRNA. ATP + L-Methionine + tRNA(Met) <=> AMP + Diphosphate + L-Methionyl-tRNA (R03659, EC 6.1.1.10). Catalysed by methionyl-tRNA synthetase: X956_01840.
* L-Methionyl-tRNA + 10-Formyltetrahydrofolate <=> Tetrahydrofolate + N-Formylmethionyl-tRNA (R03940, EC 2.1.2.9). Catalysed by methionyl-tRNA formyltransferase: X956_05755.
* L-Phenylalanine => L-Phenylalanyl-tRNA(Phe). ATP + L-Phenylalanine + tRNA(Phe) <=> AMP + Diphosphate + L-Phenylalanyl-tRNA(Phe) (R03660, EC 6.1.1.20). Catalysed by phenylalanyl-tRNA synthetase alpha chain: X956_05055; phenylalanyl-tRNA synthetase beta chain: X956_05060.
* L-Proline => L-Prolyl-tRNA(Pro). ATP + L-Proline + tRNA(Pro) <=> AMP + Diphosphate + L-Prolyl-tRNA(Pro) (R03661, EC 6.1.1.15). Catalysed by prolyl-tRNA synthetase: X956_06980.
* L-Serine => L-Seryl-tRNA(Ser). ATP + L-Serine + tRNA(Ser) <=> AMP + Diphosphate + L-Seryl-tRNA(Ser) (R03662, EC 6.1.1.11). Catalysed by seryl-tRNA synthetase: X956_10025.
* L-Threonine => L-Threonyl-tRNA(Thr). ATP + L-Threonine + tRNA(Thr) <=> AMP + Diphosphate + L-Threonyl-tRNA(Thr) (R03663, EC 6.1.1.3). Catalysed by threonyl-tRNA synthetase: thrS (X956_06010).
* L-Tryptophan => L-Tryptophanyl-tRNA(Trp). ATP + L-Tryptophan + tRNA(Trp) <=> AMP + Diphosphate + L-Tryptophanyl-tRNA(Trp) (R03664, EC 6.1.1.2). Catalysed by tryptophanyl-tRNA synthetase: X956_07785.
* L-Aspartate => L-Aspartyl-tRNA(Asp). tRNA(Asp) + L-Aspartate + ATP <=> L-Aspartyl-tRNA(Asp) + Diphosphate + AMP (R05577, EC 6.1.1.12). Catalysed by aspartyl-tRNA synthetase: aspS (X956_05890).
* L-Glutamate => L-Glutamyl-tRNA(Glu). tRNA(Glu) + L-Glutamate + ATP <=> L-Glutamyl-tRNA(Glu) + Diphosphate + AMP (R05578, EC 6.1.1.17). Catalysed by glutamyl-tRNA synthetase: X956_09460, X956_04300.
* L-Serine => L-Seryl-tRNA(Sec). ATP + L-Serine + tRNA(Sec) <=> AMP + Diphosphate + L-Seryl-tRNA(Sec) (R08218, EC 6.1.1.11). Catalysed by seryl-tRNA synthetase: X956_10025.

Other genes on the map
* X956_04550: tRNA-Ala [K14218]
* X956_00030: tRNA-Ala [K14218]
* X956_01480: tRNA-Ala [K14218]
* X956_00515: tRNA-Arg [K14219]
* X956_01440: tRNA-Arg [K14219]
* X956_07400: tRNA-Arg [K14219]
* X956_08010: tRNA-Arg [K14219]
* X956_06465: tRNA-Asn [K14220]
* X956_09295: tRNA-Asp [K14221]
* X956_06045: tRNA-Cys [K14222]
* X956_01900: tRNA-Gln [K14223]
* X956_04330: tRNA-Gln [K14223]
* X956_04335: tRNA-Glu [K14224]
* X956_04340: tRNA-Glu [K14224]
* X956_09290: tRNA-Glu [K14224]
* X956_09700: tRNA-Gly [K14225]
* X956_06050: tRNA-Gly [K14225]
* X956_07290: tRNA-Gly [K14225]
* X956_07410: tRNA-His [K14226]
* X956_00040: tRNA-Ile [K14227]
* X956_04280: tRNA-Leu [K14228]
* X956_01960: tRNA-Leu [K14228]
* X956_10450: tRNA-Leu [K14228]
* X956_05365: tRNA-Leu [K14228]
* X956_05630: tRNA-Leu [K14228]
* X956_09265: tRNA-Lys [K14229]
* X956_02810: tRNA-Met [K14230]
* X956_07730: tRNA-Met [K14230]
* X956_06510: tRNA-Met [K14230]
* X956_09300: tRNA-Phe [K14231]
* X956_05455: tRNA-Pro [K14232]
* X956_07295: tRNA-Pro [K14232]
* X956_09870: tRNA-Pro [K14232]
* X956_09970: tRNA-Ser [K14233]
* X956_10065: tRNA-Ser [K14233]
* X956_01205: tRNA-Ser [K14233]
* X956_10035: tRNA-Ser [K14233]
* X956_02805: tRNA-Thr [K14234]
* X956_01315: tRNA-Thr [K14234]
* X956_09740: tRNA-Thr [K14234]
* X956_02860: tRNA-Trp [K14235]
* X956_02800: tRNA-Tyr [K14236]
* X956_06055: tRNA-Val [K14237]
* X956_06040: tRNA-Val [K14237]
* X956_06400: tRNA-Val [K14237]
